One subsystem of m9-EX_glc_e:2.48-EX_glcn_e:2.48-EX_fru_e:0.44Context_Model (extrevaro/e-merlin), a genome-scale metabolic model of Pseudomonas putida KT2440: 7 reactions and 6 genes.
The model file names no subsystems; reactions are grouped by the subsystem or pathway that their identifiers have in BiGG, VMH, KEGG or MetaCyc, so a group may be only a fragment of its pathway.

1. Esterified fatty acid cistrans isomerase  pe161
   Phosphatidylethanolamine (dihexadec-9enoyl, n-C16:1) <-> Phosphatidylethanolamine dihexadec 9E enoyl n C161 trans  (periplasm)
   Genes: PP_2376

2. Esterified fatty acid cistrans isomerase  pe181
   Phosphatidylethanolamine (dioctadec-11-enoyl, n-C18:1) <-> Phosphatidylethanolamine dioctadec 11E enoyl n C181 trans  (periplasm)
   Genes: PP_2376

3. Esterified fatty acid cistrans isomerase  pg161
   Phosphatidylglycerol (dihexadec-9-enoyl, n-C16:1) <-> Phosphatidylglycerol dihexadec 9E enoyl n C161 trans  (periplasm)
   Genes: PP_2376

4. Esterified fatty acid cistrans isomerase  pg181
   Phosphatidylglycerol (dioctadec-11-enoyl, n-C18:1) <-> Phosphatidylglycerol dioctadec 11E enoyl n C181 trans  (periplasm)
   Genes: PP_2376

5. Esterified fatty acid cistrans isomerase  clpn161
   Cardiolipin (tetrahexadec-9-enoyl, n-C16:1) <-> Cardiolipin tetrahexadec 9E enoyl n C161 trans  (periplasm)
   Genes: PP_2376

6. Esterified fatty acid cistrans isomerase  clpn181
   Cardiolipin (tetraoctadec-11-enoyl, n-C18:1) <-> Cardiolipin tetraoctadec 11E enoyl n C181 trans  (periplasm)
   Genes: PP_2376

7. Butyrate Coenzyme A Ligase
   ATP C10H12N5O13P3 + Coenzyme A + Decanoate (n-C10:0) -> AMP C10H12N5O7P + Decanoyl-CoA (n-C10:0CoA) + Diphosphate  (cytosol)
   Genes: PP_0763 or PP_3553 or PP_4243 or PP_4549 or PP_4550

Genes: PP_2376, PP_0763, PP_3553, PP_4243, PP_4549, PP_4550

Subsystem: Fatty acid biosynthesis